Peptide metabolism in Haemophilus influenzae PittHH
Subsystem of AGORA2 Haemophilus influenzae PittHH, a genome-scale metabolic model of Haemophilus influenzae PittHH, version 2.01. It holds 18 reactions and 6 genes.
Reactions are grouped by the subsystem they have in other AGORA2 strains.

reaction | equation | compartment | EC | gene rule | PMID
ALAASP1c: Hydrolysis of L-alanyl-L-aspartate | L-alanyl-L-aspartate + H2O <-> L-alanine + L-aspartate | cytoplasm | 3.4.11.23 | CGSHIHH_RS08310 or CGSHIHH_RS07260 or CGSHIHH_RS06560 or CGSHIHH_RS07140 or CGSHIHH_RS08910 or CGSHIHH_RS04305 | -
ALAGLN1c: Hydrolysis of L-alanyl-L-glutamine | L-alanyl-L-glutamine + H2O <-> L-alanine + L-glutamine | cytoplasm | 3.4.11.23 | CGSHIHH_RS08310 or CGSHIHH_RS07260 or CGSHIHH_RS06560 or CGSHIHH_RS07140 or CGSHIHH_RS08910 or CGSHIHH_RS04305 | -
ALAGLU1c: Hydrolysis of L-alanyl-L-glutamate | L-alanyl-L-glutamate + H2O <-> L-alanine + L-glutamate | cytoplasm | 3.4.11.23 | CGSHIHH_RS08310 or CGSHIHH_RS07260 or CGSHIHH_RS06560 or CGSHIHH_RS07140 or CGSHIHH_RS08910 or CGSHIHH_RS04305 | -
ALAGLY1c: Hydrolysis of L-alanylglycine | L-alanylglycine + H2O <-> L-alanine + Glycine | cytoplasm | 3.4.11.23 | CGSHIHH_RS08310 or CGSHIHH_RS07260 or CGSHIHH_RS06560 or CGSHIHH_RS08910 or CGSHIHH_RS07140 or CGSHIHH_RS04305 | -
ALAHIS1c: Hydrolysis of L-alanyl-L-histidine | L-alanyl-L-histidine + H2O <-> L-alanine + L-histidine | cytoplasm | 3.4.11.23 | CGSHIHH_RS08310 or CGSHIHH_RS07260 or CGSHIHH_RS06560 or CGSHIHH_RS08910 or CGSHIHH_RS07140 or CGSHIHH_RS04305 | -
ALALEU1c: Hydrolysis of L-alanyl-L-leucine | L-alanyl-L-leucine + H2O <-> L-alanine + L-leucine | cytoplasm | 3.4.11.23 | CGSHIHH_RS08310 or CGSHIHH_RS07260 or CGSHIHH_RS06560 or CGSHIHH_RS07140 or CGSHIHH_RS08910 or CGSHIHH_RS04305 | -
ALATHR1c: Hydrolysis of L-alanyl-L-threonine | L-alanyl-L-threonine + H2O <-> L-alanine + L-threonine | cytoplasm | 3.4.11.23 | CGSHIHH_RS08310 or CGSHIHH_RS07260 or CGSHIHH_RS06560 or CGSHIHH_RS07140 or CGSHIHH_RS08910 or CGSHIHH_RS04305 | -
METALA1c: Hydrolysis of L-methionyl-L-alanine | H2O + L-methionyl-L-alanine <-> L-alanine + L-methionine | cytoplasm | 3.4.11.23 | CGSHIHH_RS08310 or CGSHIHH_RS07260 or CGSHIHH_RS06560 or CGSHIHH_RS07140 or CGSHIHH_RS08910 or CGSHIHH_RS04305 | -
GLYMET1c: Hydrolysis of Glycyl-L-methionine | Glycyl-L-methionine + H2O <-> Glycine + L-methionine | cytoplasm | 3.4.11.23 | CGSHIHH_RS08310 or CGSHIHH_RS07260 or CGSHIHH_RS06560 or CGSHIHH_RS07140 or CGSHIHH_RS08910 or CGSHIHH_RS04305 | -
GLYASN1c: Hydrolysis of Glycyl-L-asparagine | Glycyl-L-asparagine + H2O <-> L-asparagine + Glycine | cytoplasm | 3.4.11.23 | CGSHIHH_RS08310 or CGSHIHH_RS07260 or CGSHIHH_RS06560 or CGSHIHH_RS08910 or CGSHIHH_RS07140 or CGSHIHH_RS04305 | -
GLYASP1c: Hydrolysis of Glycyl-L-aspartate | Glycyl-L-aspartate + H2O <-> L-aspartate + Glycine | cytoplasm | 3.4.11.23 | CGSHIHH_RS08310 or CGSHIHH_RS07260 or CGSHIHH_RS06560 or CGSHIHH_RS07140 or CGSHIHH_RS08910 or CGSHIHH_RS04305 | -
GLYGLN1c: Hydrolysis of Glycyl-L-glutamine | Glycyl-L-glutamine + H2O <-> L-glutamine + Glycine | cytoplasm | 3.4.11.23 | CGSHIHH_RS08310 or CGSHIHH_RS07260 or CGSHIHH_RS06560 or CGSHIHH_RS08910 or CGSHIHH_RS07140 or CGSHIHH_RS04305 | -
GLYGLU1c: Hydrolysis of Glycyl-L-glutamate | Glycyl-L-glutamate + H2O <-> L-glutamate + Glycine | cytoplasm | 3.4.11.23 | CGSHIHH_RS08310 or CGSHIHH_RS07260 or CGSHIHH_RS06560 or CGSHIHH_RS07140 or CGSHIHH_RS08910 or CGSHIHH_RS04305 | -
GLYLEUHYDROc: Hydrolysis of Glycylleucine | Glycylleucine + H2O <-> Glycine + L-leucine | cytoplasm | 3.4.11.2 | CGSHIHH_RS08310 or CGSHIHH_RS07260 or CGSHIHH_RS06560 or CGSHIHH_RS08910 or CGSHIHH_RS07140 or CGSHIHH_RS04305 | -
GLYPHEHYc: Hydrolysis of Glycylphenylalanine | Glycylphenylalanine + H2O <-> Glycine + L-phenylalanine | cytoplasm | 3.4.11.2 | CGSHIHH_RS08310 or CGSHIHH_RS07260 or CGSHIHH_RS06560 or CGSHIHH_RS08910 or CGSHIHH_RS07140 or CGSHIHH_RS04305 | -
GLYPROPRO1c: Hydrolysis of Prolylglycine | Glycylproline + H2O <-> Glycine + L-proline | cytoplasm | 3.4.13.18 | CGSHIHH_RS08310 or CGSHIHH_RS07260 or CGSHIHH_RS06560 or CGSHIHH_RS07140 or CGSHIHH_RS08910 or CGSHIHH_RS04305 | -
GLYTYR1c: Hydrolysis of Glycyl-L-tyrosine | Glycyl-L-tyrosine + H2O <-> Glycine + L-tyrosine | cytoplasm | 3.4.11.23 | CGSHIHH_RS08310 or CGSHIHH_RS07260 or CGSHIHH_RS06560 or CGSHIHH_RS08910 or CGSHIHH_RS07140 or CGSHIHH_RS04305 | -
AMPTASEGC: Gly-Cys aminopeptidase | Gly-Cys + H2O -> L-cysteine + Glycine | cytoplasm | - | CGSHIHH_RS08310 or CGSHIHH_RS07260 or CGSHIHH_RS06560 or CGSHIHH_RS08910 or CGSHIHH_RS07140 or CGSHIHH_RS04305 | -

Genes: CGSHIHH_RS08310, CGSHIHH_RS07260, CGSHIHH_RS06560, CGSHIHH_RS07140, CGSHIHH_RS08910, CGSHIHH_RS04305